AGORA2 Salmonella enterica subsp enterica serovar Enteritidis str 629164 26: Starch and sucrose metabolism
Organism: Salmonella enterica subsp enterica serovar Enteritidis str 629164 26
20 reactions and 13 genes.

1. Amylomaltase (maltotriose) (AMALT1), EC 2.4.1.25
   Maltose + maltotriose → D-glucose + Maltotetraose  (cytosol)
   Genes: SEEE6426_RS27000
   MetaNetX MNXR94163

2. beta-glucosidase (methyl-alpha-D-glucoside) (MADGBG), EC 3.2.1.21
   H2O + alpha-Methyl-D-glucoside ⇌ D-glucose + methanol  (cytosol)
   Genes: SEEE6426_RS42035
   MetaNetX MNXR94312

3. beta-glucosidase (MBDGBG), EC 3.2.1.21
   H2O + beta-Methylglucoside ⇌ D-glucose + methanol  (cytosol)
   Genes: SEEE6426_RS42035
   MetaNetX MNXR94313

4. Amylomaltase (maltotetraose) (AMALT2), EC 2.4.1.25
   Maltose + Maltotetraose → D-glucose + maltopentaose  (cytosol)
   Genes: SEEE6426_RS27000
   MetaNetX MNXR94164

5. Amylomaltase (maltopentaose) (AMALT3), EC 2.4.1.25
   Maltose + maltopentaose → D-glucose + Maltohexaose  (cytosol)
   Genes: SEEE6426_RS27000
   MetaNetX MNXR94165

6. Amylomaltase (maltohexaose) (AMALT4), EC 2.4.1.25
   Maltose + Maltohexaose → D-glucose + maltoheptaose  (cytosol)
   Genes: SEEE6426_RS27000
   MetaNetX MNXR94166

7. Maltodextrin phosphorylase (maltoheptaose) (MLTP3), EC 2.4.1.1
   maltoheptaose + phosphate ⇌ D-Glucose 1-phosphate + Maltohexaose  (cytosol)
   Genes: SEEE6426_RS26995
   MetaNetX MNXR39736

8. Glucose-1-phosphate cytidylyltransferase (EC 2.7.7.33) (G1PCT)
   CTP + D-Glucose 1-phosphate + H+ ⇌ CDPglucose + Diphosphate  (cytosol)
   Genes: SEEE6426_RS37465
   MetaNetX MNXR71287

9. Maltodextrin phosphorylase (maltopentaose) (MLTP1), EC 2.4.1.1
   maltopentaose + phosphate ⇌ D-Glucose 1-phosphate + Maltotetraose  (cytosol)
   Genes: SEEE6426_RS26995
   MetaNetX MNXR83380

10. Maltodextrin phosphorylase (maltohexaose) (MLTP2), EC 2.4.1.1
   Maltohexaose + phosphate ⇌ D-Glucose 1-phosphate + maltopentaose  (cytosol)
   Genes: SEEE6426_RS26995
   MetaNetX MNXR39735

11. 1,4-beta-D-Glucan glucohydrolase (BGLA), EC 3.2.1.21
   cellobiose + H2O → 2 D-glucose  (cytosol)
   Genes: SEEE6426_RS42035
   MetaNetX MNXR6106

12. glycogen synthase (ADPGlc) (GLCS1), EC 2.4.1.21
   ADP alpha-D-glucoside(2-) → ADP + Glycogen + H+  (cytosol)
   Genes: SEEE6426_RS26895
   MetaNetX MNXR80378

13. glycogen phosphorylase (GLCP)
   Glycogen + phosphate → D-Glucose 1-phosphate  (cytosol)
   Genes: SEEE6426_RS26995 or SEEE6426_RS26900
   MetaNetX MNXR93939

14. Alpha-Glucosidase (MALT), EC 3.2.1.20
   H2O + Maltose → 2 D-glucose  (cytosol)
   Genes: SEEE6426_RS39550
   KEGG R00028; MetaNetX MNXR101350

15. maltose-6-phosphate hydrolase (MALT6PH), EC 3.2.1.122
   H2O + Maltose 6-phosphate → D-Glucose 6-phosphate + D-glucose  (cytosol)
   MetaNetX MNXR93691

16. alpha,alpha-trehalose-phosphate synthase (UDP-forming) (TRE6PS), EC 2.4.1.15
   D-Glucose 6-phosphate + UDPglucose → H+ + alpha,alpha-Trehalose 6-phosphate + UDP  (cytosol)
   Genes: SEEE6426_RS35260
   MetaNetX MNXR69996

17. trehalose-6-phosphate hydrolase (TRE6PH), EC 3.2.1.93
   H2O + alpha,alpha-Trehalose 6-phosphate → D-Glucose 6-phosphate + D-glucose  (cytosol)
   Genes: SEEE6426_RS30105
   MetaNetX MNXR93690

18. trehalose-phosphatase (TRE6PP), EC 3.1.3.12
   H2O + alpha,alpha-Trehalose 6-phosphate → phosphate + Trehalose  (cytosol)
   Genes: SEEE6426_RS35265
   MetaNetX MNXR5121

19. Alpha, Alpha-Trehalase (TREH), EC 3.2.1.28
   H2O + Trehalose → 2 D-glucose  (cytosol)
   Genes: SEEE6426_RS34505 or SEEE6426_RS26565
   KEGG R06103; MetaNetX MNXR95163

20. maltose O-acetyltransferase (MALTATr), EC 2.3.1.79
   Acetyl-CoA + Maltose ⇌ Acetyl-maltose + CoA  (cytosol)
   Genes: SEEE6426_RS39895
   MetaNetX MNXR3392